Unassigned in Citrobacter freundii 4 7 47CFAA
Subsystem of AGORA2 Citrobacter freundii 4 7 47CFAA, a genome-scale metabolic model of Citrobacter freundii 4 7 47CFAA, version 2.01. It holds 5 reactions and 12 genes.

1. Propanoate:CoA ligase (AMP-forming) irreversible (r0318i)
   ATP + H+ + Propionate -> Propinol adenylate + Diphosphate  (cytosol)
   Genes: HMPREF9428_RS20055 or WP_003826645.1

2. Propinol Adenylate:Coa Ligase (AMP-Forming) Ec:6.2.1.17 Ec:6.2.1.1 (r0220)
   Propinol adenylate + CoA <-> AMP + H+ + Propanoyl-CoA  (cytosol)
   Genes: WP_003826645.1 or HMPREF9428_RS20055
   MetaNetX MNXR5630

3. ATP:(R)-Glycerate 3-Phosphotransferase Ec:2.7.1.31 (r0339)
   ATP + D-glycerate -> 3-Phospho-D-glycerate + ADP + H+  (cytosol)
   Genes: (WP_003825686.1 or HMPREF9428_RS22140 or WP_003831098.1 or HMPREF9428_RS10640) or (HMPREF9428_RS00830 or WP_003832785.1 or HMPREF9428_RS06305 or HMPREF9428_RS13750 or WP_003830096.1)
   MetaNetX MNXR2756

4. Isocitrate:NADP+ Oxidoreductase (Decarboxylating) Ec:1.1.1.42 (r0422)
   Isocitrate + NADP+ <-> oxalatosuccinate(3-) + H+ + NADPH  (cytosol)
   Genes: HMPREF9428_RS07420
   KEGG R01899; MetaNetX MNXR105340

5. Oxalosuccinate:NADP+ Oxidoreductase (Decarboxylating) Ec:1.1.1.42 (r0082)
   oxalatosuccinate(3-) + H+ -> 2-Oxoglutarate + CO2  (cytosol)
   Genes: HMPREF9428_RS07420
   KEGG R00268; MetaNetX MNXR105305

Genes: HMPREF9428_RS07420, WP_003826645.1, HMPREF9428_RS20055, WP_003825686.1, HMPREF9428_RS22140, WP_003831098.1, HMPREF9428_RS10640, HMPREF9428_RS00830, WP_003832785.1, HMPREF9428_RS06305, HMPREF9428_RS13750, WP_003830096.1